A KEGG organism pathway
Organism: Staphylococcus condimenti (Prokaryotes > Bacteria > Bacilli > Staphylococcus)
Projected from a reference pathway through KEGG orthologs, so not all of it need apply to this organism.

[Reactions]
  Catechol => 2-Hydroxymuconate semialdehyde. Catechol + Oxygen <=> 2-Hydroxymuconate semialdehyde (R00816, EC 1.13.11.2). Catalysed by catechol 2,3-dioxygenase: A4G25_03360.
  2-Hydroxymuconate <=> gamma-Oxalocrotonate (R03966, EC 5.3.2.6). Catalysed by 4-oxalocrotonate tautomerase: A4G25_02435.
  2-Hydroxy-2,4-pentadienoate => 4-Hydroxy-2-oxopentanoate. 2-Hydroxy-2,4-pentadienoate + H2O <=> 4-Hydroxy-2-oxopentanoate (R02601, EC 4.2.1.80). Catalysed by 2-keto-4-pentenoate hydratase: A4G25_07575.
  4-Methylcatechol => 2-Hydroxy-5-methyl-cis,cis-muconic semialdehyde. 4-Methylcatechol + Oxygen <=> 2-Hydroxy-5-methyl-cis,cis-muconic semialdehyde (R05295, EC 1.13.11.2). Catalysed by catechol 2,3-dioxygenase: A4G25_03360.
  2-Hydroxy-5-methyl-cis,cis-muconate <=> 2-Oxo-5-methyl-cis-muconate (R05389, EC 5.3.2.6). Catalysed by 4-oxalocrotonate tautomerase: A4G25_02435.
  2,3-Dihydroxytoluene => 2-Hydroxy-6-keto-2,4-heptadienoate. 2,3-Dihydroxytoluene + Oxygen <=> 2-Hydroxy-6-keto-2,4-heptadienoate (R04089, EC 1.13.11.2). Catalysed by catechol 2,3-dioxygenase: A4G25_03360.
  3-Vinylcatechol => 2-Hydroxy-6-oxoocta-2,4,7-trienoate. 3-Vinylcatechol + Oxygen <=> 2-Hydroxy-6-oxoocta-2,4,7-trienoate (R05404, EC 1.13.11.2). Catalysed by catechol 2,3-dioxygenase: A4G25_03360.
  1-Hydroxymethylnaphthalene => 1-Naphthaldehyde. 1-Hydroxymethylnaphthalene + NAD+ <=> 1-Naphthaldehyde + NADH + H+ (R06917, EC 1.1.1.1). Catalysed by alcohol dehydrogenase, propanol-preferring: adhP (A4G25_08465).
  (2-Naphthyl)methanol => 2-Naphthaldehyde. (2-Naphthyl)methanol + NAD+ <=> 2-Naphthaldehyde + NADH + H+ (R06927, EC 1.1.1.1). Catalysed by alcohol dehydrogenase, propanol-preferring: adhP.

This pathway is Degradation of aromatic compounds - Staphylococcus condimenti.
KEGG pathway scv01220
Class: Pathway map
